NAD de novo biosynthesis IV (anaerobic) in an organism or community that the file does not name
Subsystem of DP (cumbof/muODE), a genome-scale metabolic model of an organism or community that the file does not name. It holds 3 reactions and 2 genes.

1. deamido-NAD+:ammonia ligase (AMP-forming) (rxn00138_c0), EC 6.3.5.1
   NH3 + ATP + Deamido-NAD → PPi + 2 H+ + NAD + AMP  (cytosol)
   Genes: DS996356_1_121

2. Deamido-NAD+:L-glutamine amido-ligase (AMP-forming) (rxn00190_c0), EC 6.3.5.1
   H2O + ATP + L-Glutamine + Deamido-NAD → PPi + 2 H+ + NAD + L-Glutamate + AMP  (cytosol)
   Genes: DS996356_1_121

3. glycerone phosphate:iminosuccinate alkyltransferase (cyclizing) (rxn02988_c0), EC 2.5.1.72
   Iminoaspartate + Glycerone-phosphate → 2 H2O + Phosphate + Quinolinate  (cytosol)
   Genes: DS996353_1_25